One subsystem of AGORA 1.03 Bacteroides ovatus ATCC 8483, a genome-scale metabolic model of Bacteroides ovatus ATCC 8483: 95 reactions and 22 genes.

- 1-acyl-sn-glycerol 3-phosphate(2-) + Dodecanoyl-ACP (n-C12:0ACP) => acyl carrier protein + 1,2-didodecanoyl-sn-glycerol 3-phosphate in the cytosol. 1-tetradecanoyl-sn-glycerol 3-phosphate O-acyltransferase (n-C12:0) (EC 2.3.1.51), encoded by 411476.11.peg.1488 or 411476.11.peg.4484.
- 2-methylbutanoyl-CoA(4-) + acyl carrier protein <=> 2-methylbutanoyl-ACP,2-methylbutyryl-ACP + CoA in the cytosol. 2-methylbutanoyl-CoA[acyl-carrier-protein] transferase, encoded by 411476.11.peg.262.
- 14-methyl-hexa-decanoyl-ACP + CoA <=> acyl carrier protein + fa12coa,Anteiso-C17:0 CoA Anteisoheptadecanoyl-CoA in the cytosol. 14-methyl-hexa-decanoyl-ACP[acyl-carrier-protein] transferase, encoded by 411476.11.peg.262.
- 12-methyl-tetra-decanoyl-ACP + CoA <=> acyl carrier protein + fa4coa,Anteiso-C15:0 CoA Anteisopentadecanoyl-CoA in the cytosol. 12-methyl-tetra-decanoyl-ACP[acyl-carrier-protein] transferase, encoded by 411476.11.peg.262.
- acyl carrier protein + isobutyryl-CoA(4-) <=> 2-methylpropionyl-ACP,isobutyryl-ACP + CoA in the cytosol. 2-methylpropionyl-CoA[acyl-carrier-protein] transferase, encoded by 411476.11.peg.262.
- 14-methyl-pentadecanoyl-ACP + CoA <=> acyl carrier protein + fa6coa,Iso-C16:0 CoA Isohexadecanoyl-CoA in the cytosol. 14-methyl-pentadecanoyl-ACP[acyl-carrier-protein] transferase, encoded by 411476.11.peg.262.
- 15-methyl-hexa-decanoyl-ACP + CoA <=> acyl carrier protein + fa11coa, Iso-C17:0 CoA Isoheptadecanoyl-CoA in the cytosol. 15-methyl-hexa-decanoyl-ACP[acyl-carrier-protein] transferase, encoded by 411476.11.peg.262.
- 13-methyl-tetra-decanoyl-ACP + CoA <=> acyl carrier protein + fa3coa,Iso-C15:0 CoA Isopentadecanoyl-CoA in the cytosol. 13-methyl-tetra-decanoyl-ACP[acyl-carrier-protein] transferase, encoded by 411476.11.peg.262.
- 12-methyl-tridecanoyl-ACP + CoA <=> acyl carrier protein + fa1coa,Iso-C14:0 CoA Isotetradecanoyl-CoA in the cytosol. 12-methyl-tridecanoyl-ACP[acyl-carrier-protein] transferase, encoded by 411476.11.peg.262.
- acyl carrier protein + Isovaleryl-CoA <=> 3-methylbutanoyl-ACP,isovaleryl-ACP + CoA in the cytosol. 3-methylbutanoyl-CoA[acyl-carrier-protein] transferase, encoded by 411476.11.peg.262.
- CoA + Palmitoyl-ACP (n-C16:0ACP) <=> acyl carrier protein + Palmitoyl-CoA (n-C16:0CoA) in the cytosol. hexadecanoyl-ACP[acyl-carrier-protein] transferase, encoded by 411476.11.peg.262.
- CoA + Octadecanoyl-ACP (n-C18:0ACP) <=> acyl carrier protein + Stearoyl-CoA (n-C18:0CoA) in the cytosol. stearyl-ACP[acyl-carrier-protein] transferase, encoded by 411476.11.peg.262.
- CoA + Myristoyl-ACP (n-C14:0ACP) <=> acyl carrier protein + Tetradecanoyl-CoA (n-C14:0CoA) in the cytosol. tetradecanoyl-ACP[acyl-carrier-protein] transferase, encoded by 411476.11.peg.262.
- 1-tetradecanoyl-sn-glycerol 3-phosphate + Tetradecanoyl-CoA (n-C14:0CoA) => CoA + 1,2-ditetradecanoyl-sn-glycerol 3-phosphate in the cytosol. myristoyl-1-acylglycerol-3-phosphate O-acyltransferase, encoded by 411476.11.peg.1488 or 411476.11.peg.4484.
- CTP + H+ + 1,2-ditetradecanoyl-sn-glycerol 3-phosphate => CDP-1,2-ditetradecanoylglycerol + Diphosphate in the cytosol. CDP-diacylglycerol synthetase (n-C14:0) (EC 2.7.7.41), encoded by 411476.11.peg.4094 or 411476.11.peg.4485.
- CDP-1,2-ditetradecanoylglycerol + Glycerol 3-phosphate => CMP + H+ + Phosphatidylglycerophosphate (ditetradecanoyl, n-C14:0) in the cytosol. Phosphatidylglycerol synthase (n-C14:0), encoded by 411476.11.peg.3627 or 411476.11.peg.4486.
- CDP-1,2-ditetradecanoylglycerol + L-serine => CMP + H+ + phosphatidylserine (ditetradecanoyl, n-C14:0) in the cytosol. Phosphatidylserine syntase (n-C14:0), encoded by 411476.11.peg.2612.
- H+ + phosphatidylserine (ditetradecanoyl, n-C14:0) => CO2 + phosphatidylethanolamine (ditetradecanoyl, n-C14:0) in the cytosol. Phosphatidylserine decarboxylase (n-C14:0), encoded by 411476.11.peg.2613.
- 1-octadecanoyl-sn-glycerol 3-phosphate + Stearoyl-CoA (n-C18:0CoA) => CoA + 1,2-dioctadecanoyl-sn-glycerol 3-phosphate in the cytosol. stearoyl-1-acylglycerol-3-phosphate O-acyltransferase, encoded by 411476.11.peg.1488 or 411476.11.peg.4484.
- CTP + H+ + 1,2-dioctadecanoyl-sn-glycerol 3-phosphate => CDP-1,2-dioctadecanoylglycerol + Diphosphate in the cytosol. CDP-diacylglycerol synthetase (n-C18:0) (EC 2.7.7.41), encoded by 411476.11.peg.4094 or 411476.11.peg.4485.
- CDP-1,2-dioctadecanoylglycerol + Glycerol 3-phosphate => CMP + H+ + Phosphatidylglycerophosphate (dioctadecanoyl, n-C18:0) in the cytosol. Phosphatidylglycerol synthase (n-C18:0) (EC 2.7.8.5), encoded by 411476.11.peg.3627 or 411476.11.peg.4486.
- CDP-1,2-dioctadecanoylglycerol + L-serine => CMP + H+ + phosphatidylserine (dioctadecanoyl, n-C18:0) in the cytosol. Phosphatidylserine syntase (n-C18:0) (EC 2.7.8.8), encoded by 411476.11.peg.2612.
- H+ + phosphatidylserine (dioctadecanoyl, n-C18:0) => CO2 + phosphatidylethanolamine (dioctadecanoyl, n-C18:0) in the cytosol. Phosphatidylserine decarboxylase (n-C18:0) (EC 4.1.1.65), encoded by 411476.11.peg.2613.
- 1-hexadecanoyl-sn-glycerol 3-phosphate + Palmitoyl-CoA (n-C16:0CoA) => CoA + 1,2-dihexadecanoyl-sn-glycerol 3-phosphate in the cytosol. palmitoyl-1-acylglycerol-3-phosphate O-acyltransferase, encoded by 411476.11.peg.1488 or 411476.11.peg.4484.
- CTP + H+ + 1,2-dihexadecanoyl-sn-glycerol 3-phosphate => CDP-1,2-dihexadecanoylglycerol + Diphosphate in the cytosol. CDP-diacylglycerol synthetase (n-C16:0) (EC 2.7.7.41), encoded by 411476.11.peg.4094 or 411476.11.peg.4485.
- CDP-1,2-dihexadecanoylglycerol + Glycerol 3-phosphate => CMP + H+ + Phosphatidylglycerophosphate (dihexadecanoyl, n-C16:0) in the cytosol. Phosphatidylglycerol synthase (n-C16:0) (EC 2.7.8.5), encoded by 411476.11.peg.3627 or 411476.11.peg.4486.
- CDP-1,2-dihexadecanoylglycerol + L-serine => CMP + H+ + phosphatidylserine (dihexadecanoyl, n-C16:0) in the cytosol. Phosphatidylserine syntase (n-C16:0) (EC 2.7.8.8), encoded by 411476.11.peg.2612.
- H+ + phosphatidylserine (dihexadecanoyl, n-C16:0) => CO2 + phosphatidylethanolamine (dihexadecanoyl, n-C16:0) in the cytosol. Phosphatidylserine decarboxylase (n-C16:0) (EC 4.1.1.65), encoded by 411476.11.peg.2613.
- 1-isotetradecanoyl-sn-glycerol 3-phosphate (12-methyl-tridecanoyl, iso-C14) + fa1coa,Iso-C14:0 CoA Isotetradecanoyl-CoA => CoA + H+ + 1,2-diisotetradecanoyl-sn-glycerol 3-phosphate (12-methyl-tridecanoyl, iso-C14) in the cytosol. isotetradecanoyl-1-acylglycerol-3-phosphate O-acyltransferase, encoded by 411476.11.peg.1488 or 411476.11.peg.4484.
- CTP + H+ + 1,2-diisotetradecanoyl-sn-glycerol 3-phosphate (12-methyl-tridecanoyl, iso-C14) => CDP-1,2-diisotetradecanoylglycerol (12-methyl-tridecanoyl, iso-C14) + Diphosphate in the cytosol. isotetradecanoyl-phosphatidate cytidylyltransferase, encoded by 411476.11.peg.4094 or 411476.11.peg.4485.
- CDP-1,2-diisotetradecanoylglycerol (12-methyl-tridecanoyl, iso-C14) + Glycerol 3-phosphate => CMP + H+ + Phosphatidylglycerophosphate (12-methyltridecanoyl, iso-C14) in the cytosol. isotetradecanoyl-CDPdiacylglycerolsn-glycerol-3-phosphate 3-phosphatidyltransferase, encoded by 411476.11.peg.3627 or 411476.11.peg.4486.
- CDP-1,2-diisotetradecanoylglycerol (12-methyl-tridecanoyl, iso-C14) + L-serine => CMP + H+ + Phosphatidylserine (12-methyl-tridecanoyl, iso-C14) in the cytosol. isotetradecanoyl-CDPdiacylglycerol-serine O-phosphatidyltransferase, encoded by 411476.11.peg.2612.
- H+ + Phosphatidylserine (12-methyl-tridecanoyl, iso-C14) => CO2 + Phosphatidylethanolamine (12-methyl-tridecanoyl, iso-C14) in the cytosol. isotetradecanoyl-phosphatidylserine decarboxylase, encoded by 411476.11.peg.2613.
- 1-isopentadecanoyl-sn-glycerol 3-phosphate (13-methyl-tetradecanoyl, iso-C15) + fa3coa,Iso-C15:0 CoA Isopentadecanoyl-CoA => CoA + H+ + 1,2-diisopentadecanoyl-sn-glycerol 3-phosphate (13-methyl-tetradecanoyl, iso-C15) in the cytosol. isopentadecanoyl-1-acylglycerol-3-phosphate O-acyltransferase, encoded by 411476.11.peg.1488 or 411476.11.peg.4484.
- CTP + H+ + 1,2-diisopentadecanoyl-sn-glycerol 3-phosphate (13-methyl-tetradecanoyl, iso-C15) => CDP-1,2-diisopentadecanoylglycerol (13-methyl-tetradecanoyl, iso-C15) + Diphosphate in the cytosol. isopentadecanoyl-phosphatidate cytidylyltransferase, encoded by 411476.11.peg.4094 or 411476.11.peg.4485.
- CDP-1,2-diisopentadecanoylglycerol (13-methyl-tetradecanoyl, iso-C15) + Glycerol 3-phosphate => CMP + H+ + Phosphatidylglycerophosphate (13-methyltetradecanoyl, iso-C15) in the cytosol. isopentadecanoyl-CDPdiacylglycerolsn-glycerol-3-phosphate 3-phosphatidyltransferase, encoded by 411476.11.peg.3627 or 411476.11.peg.4486.
- CDP-1,2-diisopentadecanoylglycerol (13-methyl-tetradecanoyl, iso-C15) + L-serine => CMP + H+ + Phosphatidylserine (13-methyl-tetradecanoyl, iso-C15) in the cytosol. isopentadecanoyl-CDPdiacylglycerol-serine O-phosphatidyltransferase, encoded by 411476.11.peg.2612.
- H+ + Phosphatidylserine (13-methyl-tetradecanoyl, iso-C15) => CO2 + Phosphatidylethanolamine (13-methyl-tetradecanoyl, iso-C15) in the cytosol. isopentadecanoyl-phosphatidylserine decarboxylase, encoded by 411476.11.peg.2613.
- 1-isoheptadecanoyl-sn-glycerol 3-phosphate (15-methyl-hexadecanoyl, iso-C17) + fa11coa, Iso-C17:0 CoA Isoheptadecanoyl-CoA => CoA + 1,2-diisoheptadecanoyl-sn-glycerol 3-phosphate (15-methyl-hexadecanoyl, iso-C17) in the cytosol. isoheptadecanoyl-1-acylglycerol-3-phosphate O-acyltransferase, encoded by 411476.11.peg.1488 or 411476.11.peg.4484.
- CTP + H+ + 1,2-diisoheptadecanoyl-sn-glycerol 3-phosphate (15-methyl-hexadecanoyl, iso-C17) => CDP-1,2-diisoheptadecanoylglycerol (15-methyl-hexadecanoyl, iso-C17) + Diphosphate in the cytosol. isoheptadecanoyl-phosphatidate cytidylyltransferase, encoded by 411476.11.peg.4094 or 411476.11.peg.4485.
- CDP-1,2-diisoheptadecanoylglycerol (15-methyl-hexadecanoyl, iso-C17) + Glycerol 3-phosphate => CMP + H+ + Phosphatidylglycerophosphate (15-methyl-hexadecanoyl, iso-C17) in the cytosol. isoheptadecanoyl-CDPdiacylglycerolsn-glycerol-3-phosphate 3-phosphatidyltransferase, encoded by 411476.11.peg.3627 or 411476.11.peg.4486.
- CDP-1,2-diisoheptadecanoylglycerol (15-methyl-hexadecanoyl, iso-C17) + L-serine => CMP + H+ + Phosphatidylserine (15-methyl-hexadecanoyl, iso-C17) in the cytosol. isoheptadecanoyl-CDPdiacylglycerol-serine O-phosphatidyltransferase, encoded by 411476.11.peg.2612.
- H+ + Phosphatidylserine (15-methyl-hexadecanoyl, iso-C17) => CO2 + Phosphatidylethanolamine (15-methyl-hexadecanoyl, iso-C17) in the cytosol. isoheptadecanoyl-phosphatidylserine decarboxylase, encoded by 411476.11.peg.2613.
- 1-isohexadecanoyl-sn-glycerol 3-phosphate (14-methyl-pentadecanoyl, iso-C16) + fa6coa,Iso-C16:0 CoA Isohexadecanoyl-CoA => CoA + H+ + 1,2-diisohexadecanoyl-sn-glycerol 3-phosphate (14-methyl-pentadecanoyl, iso-C16) in the cytosol. isohexadecanoyl-1-acylglycerol-3-phosphate O-acyltransferase, encoded by 411476.11.peg.1488 or 411476.11.peg.4484.
- CTP + H+ + 1,2-diisohexadecanoyl-sn-glycerol 3-phosphate (14-methyl-pentadecanoyl, iso-C16) => CDP-1,2-diisohexadecanoylglycerol (14-methyl-pentadecanoyl, iso-C16) + Diphosphate in the cytosol. isohexadecanoyl-phosphatidate cytidylyltransferase, encoded by 411476.11.peg.4094 or 411476.11.peg.4485.
- CDP-1,2-diisohexadecanoylglycerol (14-methyl-pentadecanoyl, iso-C16) + Glycerol 3-phosphate => CMP + H+ + Phosphatidylglycerophosphate (14-methylpentadecanoyl, iso-C16) in the cytosol. isohexadecanoyl-CDPdiacylglycerolsn-glycerol-3-phosphate 3-phosphatidyltransferase, encoded by 411476.11.peg.3627 or 411476.11.peg.4486.
- CDP-1,2-diisohexadecanoylglycerol (14-methyl-pentadecanoyl, iso-C16) + L-serine => CMP + H+ + Phosphatidylserine (14-methyl-pentadecanoyl, iso-C16) in the cytosol. isohexadecanoyl-CDPdiacylglycerol-serine O-phosphatidyltransferase, encoded by 411476.11.peg.2612.
- H+ + Phosphatidylserine (14-methyl-pentadecanoyl, iso-C16) => CO2 + Phosphatidylethanolamine (14-methyl-pentadecanoyl, iso-C16) in the cytosol. isohexadecanoyl-phosphatidylserine decarboxylase, encoded by 411476.11.peg.2613.
- 1-anteisopentadecanoyl-sn-glycerol 3-phosphate (12-methyl-tetradecanoyl, anteiso-C15) + fa4coa,Anteiso-C15:0 CoA Anteisopentadecanoyl-CoA => CoA + H+ + 1,2-dianteisopentadecanoyl-sn-glycerol 3-phosphate (12-methyl-tetradecanoyl, anteiso-C15) in the cytosol. anteisopentadecanoyl-1-acylglycerol-3-phosphate O-acyltransferase, encoded by 411476.11.peg.1488 or 411476.11.peg.4484.
- CTP + H+ + 1,2-dianteisopentadecanoyl-sn-glycerol 3-phosphate (12-methyl-tetradecanoyl, anteiso-C15) => CDP-1,2-dianteisopentadecanoylglycerol (12-methyl-tetradecanoyl, anteiso-C15) + Diphosphate in the cytosol. anteisopentadecanoyl-phosphatidate cytidylyltransferase, encoded by 411476.11.peg.4094 or 411476.11.peg.4485.
- CDP-1,2-dianteisopentadecanoylglycerol (12-methyl-tetradecanoyl, anteiso-C15) + Glycerol 3-phosphate => CMP + H+ + Phosphatidylglycerophosphate (12-methyl-tetradecanoyl, anteiso-C15) in the cytosol. anteisopentadecanoyl-CDPdiacylglycerolsn-glycerol-3-phosphate 3-phosphatidyltransferase, encoded by 411476.11.peg.3627 or 411476.11.peg.4486.
- CDP-1,2-dianteisopentadecanoylglycerol (12-methyl-tetradecanoyl, anteiso-C15) + L-serine => CMP + H+ + Phosphatidylserine (12-methyl-tetradecanoyl, anteiso-C15) in the cytosol. anteisopentadecanoyl-CDPdiacylglycerol-serine O-phosphatidyltransferase, encoded by 411476.11.peg.2612.
- H+ + Phosphatidylserine (12-methyl-tetradecanoyl, anteiso-C15) => CO2 + Phosphatidylethanolamine (12-methyl-tetradecanoyl, anteiso-C15) in the cytosol. anteisopentadecanoyl-phosphatidylserine decarboxylase, encoded by 411476.11.peg.2613.
- 1-anteisoheptadecanoyl-sn-glycerol 3-phosphate (14-methyl-hexadecanoyl, anteiso-C17) + fa12coa,Anteiso-C17:0 CoA Anteisoheptadecanoyl-CoA => CoA + 1,2-dianteisoheptadecanoyl-sn-glycerol 3-phosphate (14-methyl-hexadecanoyl, anteiso-C17) in the cytosol. anteisoheptadecanoyl-1-acylglycerol-3-phosphate O-acyltransferase, encoded by 411476.11.peg.1488 or 411476.11.peg.4484.
- CTP + H+ + 1,2-dianteisoheptadecanoyl-sn-glycerol 3-phosphate (14-methyl-hexadecanoyl, anteiso-C17) => CDP-1,2-dianteisoheptadecanoylglycerol (14-methyl-hexadecanoyl, anteiso-C17) + Diphosphate in the cytosol. anteisoheptadecanoyl-phosphatidate cytidylyltransferase, encoded by 411476.11.peg.4094 or 411476.11.peg.4485.
- CDP-1,2-dianteisoheptadecanoylglycerol (14-methyl-hexadecanoyl, anteiso-C17) + Glycerol 3-phosphate => CMP + H+ + Phosphatidylglycerophosphate (14-methyl-hexadecanoyl, anteiso-C17) in the cytosol. anteisoheptadecanoyl-CDPdiacylglycerolsn-glycerol-3-phosphate 3-phosphatidyltransferase, encoded by 411476.11.peg.3627 or 411476.11.peg.4486.
- CDP-1,2-dianteisoheptadecanoylglycerol (14-methyl-hexadecanoyl, anteiso-C17) + L-serine => CMP + H+ + Phosphatidylserine (14-methyl-hexadecanoyl, anteiso-C17) in the cytosol. anteisoheptadecanoyl-CDPdiacylglycerol-serine O-phosphatidyltransferase, encoded by 411476.11.peg.2612.
- H+ + Phosphatidylserine (14-methyl-hexadecanoyl, anteiso-C17) => CO2 + Phosphatidylethanolamine (14-methyl-hexadecanoyl, anteiso-C17) in the cytosol. anteisoheptadecanoyl-phosphatidylserine decarboxylase, encoded by 411476.11.peg.2613.
- CTP + H+ + 1,2-didodecanoyl-sn-glycerol 3-phosphate => CDP-1,2-didodecanoylglycerol + Diphosphate in the cytosol. CDP-diacylglycerol synthetase (n-C12:0) (EC 2.7.7.41), encoded by 411476.11.peg.4094 or 411476.11.peg.4485.
- CDP-1,2-didodecanoylglycerol + Glycerol 3-phosphate => CMP + H+ + Phosphatidylglycerophosphate (didodecanoyl, n-C12:0) in the cytosol. Phosphatidylglycerol synthase (n-C12:0) (EC 2.7.8.5), encoded by 411476.11.peg.3627 or 411476.11.peg.4486.
- CDP-1,2-didodecanoylglycerol + L-serine => CMP + H+ + phosphatidylserine (didodecanoyl, n-C12:0) in the cytosol. Phosphatidylserine syntase (n-C12:0) (EC 2.7.8.8), encoded by 411476.11.peg.2612.
- H+ + phosphatidylserine (didodecanoyl, n-C12:0) => CO2 + phosphatidylethanolamine (didodecanoyl, n-C12:0) in the cytosol. Phosphatidylserine decarboxylase (n-C12:0) (EC 4.1.1.65), encoded by 411476.11.peg.2613.
- 1-tetradecanoyl-sn-glycerol 3-phosphate + Myristoyl-ACP (n-C14:0ACP) => acyl carrier protein + 1,2-ditetradecanoyl-sn-glycerol 3-phosphate in the cytosol. 1-tetradecanoyl-sn-glycerol 3-phosphate O-acyltransferase (n-C14:0) (EC 2.3.1.51), encoded by 411476.11.peg.1488 or 411476.11.peg.4484.
- 1-tetradec-7-enoyl-sn-glycerol 3-phosphate + cis-tetradec-7-enoyl-[acyl-carrier protein] (n-C14:1) => acyl carrier protein + 1,2-ditetradec-7-enoyl-sn-glycerol 3-phosphate in the cytosol. 1-tetradec-7-enoyl-sn-glycerol 3-phosphate O-acyltransferase (n-C14:1) (EC 2.3.1.51), encoded by 411476.11.peg.1488 or 411476.11.peg.4484.
- CTP + H+ + 1,2-ditetradec-7-enoyl-sn-glycerol 3-phosphate => CDP-1,2-ditetradec-7-enoylglycerol + Diphosphate in the cytosol. CDP-diacylglycerol synthetase (n-C14:1) (EC 2.7.7.41), encoded by 411476.11.peg.4094 or 411476.11.peg.4485.
- CDP-1,2-ditetradec-7-enoylglycerol + Glycerol 3-phosphate => CMP + H+ + Phosphatidylglycerophosphate (ditetradec-7-enoyl, n-C14:1) in the cytosol. Phosphatidylglycerol synthase (n-C14:1), encoded by 411476.11.peg.3627 or 411476.11.peg.4486.
- CDP-1,2-ditetradec-7-enoylglycerol + L-serine => CMP + H+ + phosphatidylserine (ditetradec-7-enoyl, n-C14:1) in the cytosol. Phosphatidylserine syntase (n-C14:1), encoded by 411476.11.peg.2612.
- H+ + phosphatidylserine (ditetradec-7-enoyl, n-C14:1) => CO2 + phosphatidylethanolamine (ditetradec-7-enoyl, n-C14:1) in the cytosol. Phosphatidylserine decarboxylase (n-C14:1), encoded by 411476.11.peg.2613.
- 1-hexadecanoyl-sn-glycerol 3-phosphate + Palmitoyl-ACP (n-C16:0ACP) => acyl carrier protein + 1,2-dihexadecanoyl-sn-glycerol 3-phosphate in the cytosol. 1-hexadecanoyl-sn-glycerol 3-phosphate O-acyltransferase (n-C16:0) (EC 2.3.1.51), encoded by 411476.11.peg.1488 or 411476.11.peg.4484.
- 1-hexadec-9-enoyl-sn-glycerol 3-phosphate + cis-hexadec-9-enoyl-[acyl-carrier protein] (n-C16:1) => acyl carrier protein + 1,2-dihexadec-9-enoyl-sn-glycerol 3-phosphate in the cytosol. 1-hexadec-7-enoyl-sn-glycerol 3-phosphate O-acyltransferase (n-C16:1) (EC 2.3.1.51), encoded by 411476.11.peg.1488 or 411476.11.peg.4484.
- CTP + H+ + 1,2-dihexadec-9-enoyl-sn-glycerol 3-phosphate => CDP-1,2-dihexadec-9-enoylglycerol + Diphosphate in the cytosol. CDP-diacylglycerol synthetase (n-C16:1) (EC 2.7.7.41), encoded by 411476.11.peg.4094 or 411476.11.peg.4485.
- CDP-1,2-dihexadec-9-enoylglycerol + Glycerol 3-phosphate => CMP + H+ + Phosphatidylglycerophosphate (dihexadec-9-enoyl, n-C16:1) in the cytosol. Phosphatidylglycerol synthase (n-C16:1) (EC 2.7.8.5), encoded by 411476.11.peg.3627 or 411476.11.peg.4486.
- CDP-1,2-dihexadec-9-enoylglycerol + L-serine => CMP + H+ + phosphatidylserine (dihexadec-9-enoyl, n-C16:1) in the cytosol. Phosphatidylserine syntase (n-C16:1) (EC 2.7.8.8), encoded by 411476.11.peg.2612.
- H+ + phosphatidylserine (dihexadec-9-enoyl, n-C16:1) => CO2 + phosphatidylethanolamine (dihexadec-9enoyl, n-C16:1) in the cytosol. Phosphatidylserine decarboxylase (n-C16:1) (EC 4.1.1.65), encoded by 411476.11.peg.2613.
- 1-octadecanoyl-sn-glycerol 3-phosphate + Octadecanoyl-ACP (n-C18:0ACP) => acyl carrier protein + 1,2-dioctadecanoyl-sn-glycerol 3-phosphate in the cytosol. 1-octadecanoyl-sn-glycerol 3-phosphate O-acyltransferase (n-C18:0) (EC 2.3.1.51), encoded by 411476.11.peg.1488 or 411476.11.peg.4484.
- 1-octadec-11-enoyl-sn-glycerol 3-phosphate + cis-octadec-11-enoyl-[acyl-carrier protein] (n-C18:1) => acyl carrier protein + 1,2-dioctadec-11-enoyl-sn-glycerol 3-phosphate in the cytosol. 1-octadec-7-enoyl-sn-glycerol 3-phosphate O-acyltransferase (n-C18:1) (EC 2.3.1.51), encoded by 411476.11.peg.1488 or 411476.11.peg.4484.
- CTP + H+ + 1,2-dioctadec-11-enoyl-sn-glycerol 3-phosphate => CDP-1,2-dioctadec-11-enoylglycerol + Diphosphate in the cytosol. CDP-diacylglycerol synthetase (n-C18:1) (EC 2.7.7.41), encoded by 411476.11.peg.4094 or 411476.11.peg.4485.
- CDP-1,2-dioctadec-11-enoylglycerol + Glycerol 3-phosphate => CMP + H+ + Phosphatidylglycerophosphate (dioctadec-11-enoyl, n-C18:1) in the cytosol. Phosphatidylglycerol synthase (n-C18:1) (EC 2.7.8.5), encoded by 411476.11.peg.3627 or 411476.11.peg.4486.
- CDP-1,2-dioctadec-11-enoylglycerol + L-serine => CMP + H+ + phosphatidylserine (dioctadec-11-enoyl, n-C18:1) in the cytosol. Phosphatidylserine syntase (n-C18:1) (EC 2.7.8.8), encoded by 411476.11.peg.2612.
- H+ + phosphatidylserine (dioctadec-11-enoyl, n-C18:1) => CO2 + phosphatidylethanolamine (dioctadec-11-enoyl, n-C18:1) in the cytosol. Phosphatidylserine decarboxylase (n-C18:1) (EC 4.1.1.65), encoded by 411476.11.peg.2613.
- 2 Phosphatidylglycerol (ditetradecanoyl, n-C14:0) <=> cardiolipin (tetratetradecanoyl, n-C14:0) + Glycerol in the cytosol. myristoyl-cardiolipin synthase, encoded by 411476.11.peg.1901 or 411476.11.peg.3958.
- 2 Phosphatidylglycerol (dihexadecanoyl, n-C16:0) <=> cardiolipin (tetrahexadecanoyl, n-C16:0) + Glycerol in the cytosol. palmitoyl-cardiolipin synthase, encoded by 411476.11.peg.1901 or 411476.11.peg.3958.
- 2 Phosphatidylglycerol (dioctadecanoyl, n-C18:0) <=> cardiolipin (tetraoctadecanoyl, n-C18:0) + Glycerol in the cytosol. stearoyl-cardiolipin synthase, encoded by 411476.11.peg.1901 or 411476.11.peg.3958.
- 2 Phosphatidylglycerol (12-methyl-tetradecanoyl, anteiso-C15) <=> cardiolipin (12-methyl-tetradecanoyl, anteiso-C15) + Glycerol in the cytosol. anteisopentadecanoyl-cardiolipin synthase, encoded by 411476.11.peg.1901 or 411476.11.peg.3958.
- 2 Phosphatidylglycerol (14-methyl-hexadecanoyl, anteiso-C17) <=> cardiolipin (14-methyl-hexadecanoyl, anteiso-C17) + Glycerol in the cytosol. anteisoheptadecanoyl-cardiolipin synthase, encoded by 411476.11.peg.1901 or 411476.11.peg.3958.
- 2 Phosphatidylglycerol (12-methyltridecanoyl, iso-C14) <=> cardiolipin (12-methyl-tridecanoyl, iso-C14) + Glycerol in the cytosol. isotetradecanoyl-cardiolipin synthase, encoded by 411476.11.peg.1901 or 411476.11.peg.3958.
- 2 Phosphatidylglycerol (13-methyltetradecanoyl, iso-C15) <=> cardiolipin (13-methyl-tetradecanoyl, iso-C15) + Glycerol in the cytosol. isopentadecanoyl-cardiolipin synthase, encoded by 411476.11.peg.1901 or 411476.11.peg.3958.
- 2 Phosphatidylglycerol (14-methylpentadecanoyl, iso-C16) <=> cardiolipin (14-methyl-pentadecanoyl, iso-C16) + Glycerol in the cytosol. isohexadecanoyl-cardiolipin synthase, encoded by 411476.11.peg.1901 or 411476.11.peg.3958.
- 2 Phosphatidylglycerol (15-methyl-hexadecanoyl, iso-C17) <=> cardiolipin (15-methyl-hexadecanoyl, iso-C17) + Glycerol in the cytosol. isoheptadecanoyl-cardiolipin synthase, encoded by 411476.11.peg.1901 or 411476.11.peg.3958.
- sn-Glycero-3-phosphocholine + H2O => Choline + Glycerol 3-phosphate + H+ in the cytosol. Glycerophosphodiester Phosphodiesterase (Glycerophosphocholine) (EC 3.1.4.2, 3.1.4.46), encoded by 411476.11.peg.1128 or (411476.11.peg.1983 and 411476.11.peg.1984) or 411476.11.peg.1997 or 411476.11.peg.2003 or 411476.11.peg.3198 or 411476.11.peg.4755.
- Glycerol 3-phosphate + NAD+ <=> Dihydroxyacetone phosphate + H+ + NADH in the cytosol. Glycerol-3-Phosphate Dehydrogenase (NAD) (EC 1.1.1.8, 1.1.1.94), encoded by 411476.11.peg.2719.
- Dihydroxyacetone phosphate + H2O => glycerone + phosphate in the cytosol. Alkaline Phosphatase (EC 3.1.3, 3.1.3.1, 3.1.3.2), encoded by 411476.11.peg.2379 or 411476.11.peg.2978 or 411476.11.peg.4419.
- Glycerol 3-phosphate + NADP+ <=> Dihydroxyacetone phosphate + H+ + NADPH in the cytosol. glycerol-3-phosphate dehydrogenase (NADP) (EC 1.1.1.94), encoded by 411476.11.peg.2719.
- sn-Glycero-3-phosphoethanolamine + H2O => Ethanolamine + Glycerol 3-phosphate + H+ in the cytosol. Glycerophosphodiester phosphodiesterase (Glycerophosphoethanolamine) (EC 3.1.4.2, 3.1.4.46), encoded by 411476.11.peg.1128 or (411476.11.peg.1983 and 411476.11.peg.1984) or 411476.11.peg.1997 or 411476.11.peg.2003 or 411476.11.peg.3198 or 411476.11.peg.4755.
- Glycerophosphoglycerol + H2O => Glycerol 3-phosphate + Glycerol + H+ in the cytosol. Glycerophosphodiester phosphodiesterase (Glycerophosphoglycerol) (EC 3.1.4.46), encoded by 411476.11.peg.1128 or (411476.11.peg.1983 and 411476.11.peg.1984) or 411476.11.peg.1997 or 411476.11.peg.2003 or 411476.11.peg.3198 or 411476.11.peg.4755.

Subsystem: Glycerophospholipid metabolism